AGORA2 Escherichia coli KTE3: Nucleotide sugar metabolism
Organism: Escherichia coli KTE3
6 reactions and 19 genes.

- D-Glucose 1-phosphate + GTP + H+ => GDP-glucose + Diphosphate in the cytosol. GTP:alpha-D-glucose-1-phosphate guanylyltransferase, encoded by WAU_RS16215 or WAU_RS06070 or WP_000030755.1 or WP_001513705.1.
- CDP-3,6-dideoxy-D-glucose <=> CDP-3,6-dideoxy-D-mannose in the cytosol. CDP-3,6-dideoxy-D-glucose 2-epimerase, encoded by WAU_RS01685 or WP_000866674.1 or WP_000723250.1 or WAU_RS06045.
- ADP + D-Glucose 1-phosphate + H+ <=> ADP alpha-D-glucoside(2-) + phosphate in the cytosol. ADP:glucose-1-phosphate adenylyltransferase, encoded by WP_001090357.1.
- dTTP + D-Glucose 1-phosphate + H+ => dTDP-glucose(2-) + Diphosphate in the cytosol. Glucose-1-Phosphate Thymidylyltransferase (EC 2.7.7.24), encoded by WAU_RS01670 or WAU_RS18885 or WAU_RS10775 or WP_000857507.1. MetaNetX MNXR69063.
- dTDP-glucose(2-) => dTDP-4-dehydro-6-deoxy-alpha-D-glucose(2-) + H2O in the cytosol. DTDPglucose 4, 6-Dehydratase (EC 4.2.1.46), encoded by WP_000699453.1 or WP_001226621.1 or WAU_RS10765 or WAU_RS01675. MetaNetX MNXR5009.
- ATP + alpha-D-Ribose 5-phosphate <=> ADP + H+ + D-Ribose 1,5-bisphosphate in the cytosol. ATP:D-ribose-5-phosphate 1-phosphotransferase, encoded by WP_000068076.1 or WAU_RS14490.